One subsystem of BiGGr 562_48252, a genome-scale metabolic model of Escherichia coli (genome 562.48252): 19 reactions and 25 genes.
The model file names no subsystems; reactions are grouped by the subsystem or pathway that their identifiers have in BiGG, VMH, KEGG or MetaCyc, so a group may be only a fragment of its pathway.

- water + N-(3-carboxylatopropionyl)-LL-2,6-diaminopimelate(2-) → (2S,6S)-2,6-diaminopimelic acid dizwitterion + succinate(2-) in the cytosol. succinyl-diaminopimelate desuccinylase (EC 3.5.1.18), encoded by JPFDGIID_01314.
- (2S,6S)-2,6-diaminopimelic acid dizwitterion ⇌ meso-2,6-diaminopimelic acid dizwitterion in the cytosol. diaminopimelate epimerase (EC 5.1.1.7), encoded by JPFDGIID_04646.
- meso-2,6-diaminopimelic acid dizwitterion + hydron → carbon dioxide + L-lysinium(1+) in the cytosol. diaminopimelate decarboxylase (EC 4.1.1.20), encoded by JPFDGIID_00964.
- L-lysinium(1+) ⇌ (3S)-3,6-diammoniohexanoate in the cytosol. lysine 2,3-aminomutase (EC 5.4.3.2), encoded by JPFDGIID_04234.
- hydron + L-lysinium(1+) → cadaverine(2+) + carbon dioxide in the cytosol. lysine decarboxylase (EC 4.1.1.18), encoded by JPFDGIID_03731 or JPFDGIID_04249.
- ATP(4-) + L-homoserine → ADP(3-) + hydron + O-phosphonato-L-homoserine(2-) in the cytosol. homoserine kinase (EC 2.7.1.39), encoded by JPFDGIID_03919.
- L-aspartate(1-) + ATP(4-) ⇌ 4-phosphonato-L-aspartic acid(2-) + ADP(3-) in the cytosol. aspartate kinase (EC 2.7.2.4), encoded by JPFDGIID_03920 or JPFDGIID_04453 or JPFDGIID_04352.
- L-aspartic acid 4-semialdehyde + NADP(3-) + hydrogenphosphate ⇌ 4-phosphonato-L-aspartic acid(2-) + hydron + NADPH(4-) in the cytosol. aspartate-semialdehyde dehydrogenase (EC 1.2.1.11), encoded by JPFDGIID_00317.
- (S)-2,3-dihydrodipicolinate(2-) + hydron + NADPH(4-) → NADP(3-) + (S)-2,3,4,5-tetrahydrodipicolinate(2-) in the cytosol. dihydrodipicolinate reductase (NADPH) (EC 1.3.1.26), encoded by JPFDGIID_03885.
- L-homoserine + NADP(3-) ⇌ L-aspartic acid 4-semialdehyde + hydron + NADPH(4-) in the cytosol. homoserine dehydrogenase (NADPH) (EC 1.1.1.3), encoded by JPFDGIID_04453 or JPFDGIID_03920.
- L-aspartic acid 4-semialdehyde + pyruvate → (S)-2,3-dihydrodipicolinate(2-) + 2 water + hydron in the cytosol. dihydrodipicolinate synthase, encoded by JPFDGIID_01306.
- L-allothreonine zwitterion + NADP(3-) ⇌ L-2-amino-3-oxobutanoic acid + hydron + NADPH(4-) in the cytosol. L-allo-threonine dehydrogenase (EC 1.1.1.381), encoded by JPFDGIID_02376.
- L-2-amino-3-oxobutanoic acid + hydron → ammonioacetone + carbon dioxide in the cytosol. L-2-amino-3-oxobutanoate decarboxylation (spontaneous) (EC 1.1.1.381), spontaneous (no gene).
- ammonioacetone + hydron + NADH(2-) ⇌ (2R)-2-hydroxypropylammonium + NAD(1-) in the cytosol. aminopropanol dehydrogenase reversible (EC 1.1.1.75, 2.3.1.37), encoded by JPFDGIID_04446.
- water + succinyl-CoA(5-) + (S)-2,3,4,5-tetrahydrodipicolinate(2-) → coenzyme A(4-) + L-2-succinylamino-6-oxoheptanedioate(3-) in the cytosol. tetrahydrodipicolinate succinylase (EC 2.3.1.117), encoded by JPFDGIID_03752.
- 2-oxoglutarate(2-) + N-(3-carboxylatopropionyl)-LL-2,6-diaminopimelate(2-) ⇌ L-glutamate(1-) + L-2-succinylamino-6-oxoheptanedioate(3-) in the cytosol. succinyldiaminopimelate transaminase (EC 2.6.1.17), encoded by JPFDGIID_00391 or JPFDGIID_02653 or JPFDGIID_02145 or JPFDGIID_01154 or JPFDGIID_03035.
- water + O-phosphonato-L-threonine(2-) → hydrogenphosphate + L-threonine zwitterion in the periplasm. phospho-L-threonine phosphatase (periplasmic) (EC 3.1.3), encoded by JPFDGIID_04322 or JPFDGIID_03541.
- L-allothreonine zwitterion → acetaldehyde + glycine in the cytosol. L-allo-Threonine Aldolase, encoded by JPFDGIID_01232 or JPFDGIID_03070.
- L-threonine zwitterion → acetaldehyde + glycine in the cytosol. Threonine aldolase (EC 4.1.2.48, 4.1.2.5), encoded by JPFDGIID_01232 or JPFDGIID_03070.

Subsystem: Threonine and Lysine Metabolism